One subsystem of Model Exported from COBRA Toolbox (emilpaulitz/PCM), a genome-scale metabolic model of an organism or community that the file does not name: 23 reactions and 46 genes.

reaction | equation | compartment | EC | gene rule | PMID
Phosphoglucomutase | beta-D-glucose 6-phosphate ⇌ Glucose 1-phosphate | chloroplast | 5.4.2.2 | lcl_NC_050096.1_prot_NP_001105405.1_7186 or lcl_NC_050098.1_prot_XP_008675355.1_5382 or lcl_NC_050100.1_prot_NP_001105703.1_913 or lcl_NC_050101.1_prot_XP_020395615.1_1768 or lcl_NC_050101.1_prot_XP_035816183.1_1742 | -
alpha-D-glucose 1,6-phosphomutase | 2 H+, proton + Glucose 1-phosphate ⇌ D-Glucose 6-phosphate | chloroplast | 5.4.2.2 | lcl_NC_050098.1_prot_XP_008675355.1_5382 | -
D-glucose-6-phosphate aldose-ketose-isomerase | D-Glucose 6-phosphate ⇌ D-Fructose 6-phosphate | chloroplast | 5.3.1.9 | LOC100281592 or lcl_NC_050097.1_prot_NP_001168977.1_4463 or lcl_NC_050102.1_prot_NP_001355255.1_2425 or lcl_NC_050102.1_prot_XP_008651420.1_2426 | -
UDP-glucose:D-fructose-6-phosphate 2-alpha-D-glucosyltransferase | UDP-Glucose + D-Fructose 6-phosphate → Uridine diphosphate + H+, proton + Sucrose 6'-phosphate | chloroplast | 2.4.1.14 | Potri.018G124700 or Potri.018G025100 or Potri.006G064300 or Potri.017G057800 or Potri.013G095500 or Potri.001G317600 | -
G1P adenylyltransferase | Adenosine 5-triphosphate + H+, proton + Glucose 1-phosphate → Diphosphate, Pyrophosphate + ADP-Glucose | chloroplast | 2.7.7.27 | (At1g05610 and At1g27680) or (At1g05610 and At2g21590) or (At1g05610 and At4g39210) or (At1g05610 and lcl_NC_050096.1_prot_NP_001106017.1_7358) or (At1g27680 and (lcl_NC_050096.1_prot_XP_008664734.1_5608 or lcl_NC_050096.1_prot_XP_008664735.1_5609 or lcl_NC_050097.1_prot_NP_001105178.1_4056 or lcl_NC_050099.1_prot_NP_001105038.1_1645 or lcl_NC_050099.1_prot_XP_008677773.1_1646)) or (At2g21590 and (lcl_NC_050096.1_prot_XP_008664734.1_5608 or lcl_NC_050096.1_prot_XP_008664735.1_5609 or lcl_NC_050097.1_prot_NP_001105178.1_4056 or lcl_NC_050099.1_prot_NP_001105038.1_1645 or lcl_NC_050099.1_prot_XP_008677773.1_1646)) or (At4g39210 and (lcl_NC_050096.1_prot_XP_008664734.1_5608 or lcl_NC_050096.1_prot_XP_008664735.1_5609 or lcl_NC_050097.1_prot_NP_001105178.1_4056 or lcl_NC_050099.1_prot_NP_001105038.1_1645 or lcl_NC_050099.1_prot_XP_008677773.1_1646)) or (lcl_NC_050096.1_prot_NP_001106017.1_7358 and (lcl_NC_050096.1_prot_XP_008664734.1_5608 or lcl_NC_050096.1_prot_XP_008664735.1_5609 or lcl_NC_050097.1_prot_NP_001105178.1_4056 or lcl_NC_050099.1_prot_NP_001105038.1_1645 or lcl_NC_050099.1_prot_XP_008677773.1_1646)) | -
starch synthase | H2O, water + ADP-Glucose → Adenosine 5-diphosphate + H+, proton + Starch, X+1 glucose units | chloroplast | 2.4.1.21 | LOC100136828 or LOC541656 or LOC542481 | -
ATP:D-fructose 6-phosphotransferase | Adenosine 5-triphosphate + H+, proton + D-Fructose → Adenosine 5-diphosphate + D-Fructose 6-phosphate | chloroplast | 2.7.1.1, 2.7.1.4 | LOC100193286 | -
UDP-glucose:glycogen 4-alpha-D-glucosyltransferase | UDP-Glucose + Starch, X+1 glucose units → Uridine diphosphate + H+, proton + Starch, X+2 glucose units | chloroplast | 2.4.1.242 | LOC100125638 | -
NDP-glucose:1,4-alpha-D-glucan 4-alpha-D-glucosyltransferase | Starch, X+1 glucose units + NDP-glucose ⇌ NDP + Starch, X+2 glucose units | chloroplast | 2.4.1.242 | LOC100125638 | -
NDP-glucose:1,4-alpha-D-glucan 4-alpha-D-glucosyltransferase | NDP-glucose + Starch, X+2 glucose units ⇌ NDP + Starch, X+3 glucose units | chloroplast | 2.4.1.242 | LOC100125638 | -
amylase | H2O, water + Starch, X+3 glucose units → Maltose + Starch, X+1 glucose units | chloroplast | 3.2.1.1, 3.2.1.2 | (At1g69830 and At2g32290) or (At1g69830 and At3g23920) or (At1g69830 and At4g00490) or (At1g69830 and At4g15210) or (At1g69830 and At4g17090) or (At1g69830 and At5g18670) | -
disproportionating enzyme | Maltose + Starch, X+1 glucose units → Glucose + Starch, X+2 glucose units | chloroplast | 2.4.1.25 | LOC100381522 | -
starch synthase | ADP-Glucose + Starch, X+2 glucose units → Adenosine 5-diphosphate + H+, proton + Starch, X+3 glucose units | chloroplast | 2.4.1.21 | LOC100136828 or LOC541656 or LOC542481 | -
disproportionating enzyme | 2 Starch, X+3 glucose units → Glucose + Starch, X+5 glucose units | chloroplast | 2.4.1.25 | LOC100381522 | -
amylase | H2O, water + Starch, X+5 glucose units → Maltose + Starch, X+3 glucose units | chloroplast | 3.2.1.1, 3.2.1.2 | (At1g69830 and At2g32290) or (At1g69830 and At3g23920) or (At1g69830 and At4g00490) or (At1g69830 and At4g15210) or (At1g69830 and At4g17090) or (At1g69830 and At5g18670) | -
disproportionating enzyme | Maltose + Starch, X+2 glucose units → Glucose + Starch, X+3 glucose units | chloroplast | 2.4.1.25 | LOC100381522 | -
UDP-glucose:glycogen 4-alpha-D-glucosyltransferase | UDP-Glucose + Starch, X+2 glucose units → Uridine diphosphate + H+, proton + Starch, X+3 glucose units | chloroplast | 2.4.1.242 | LOC100125638 | -
starch synthase | ADP-Glucose + Starch, X+1 glucose units → Adenosine 5-diphosphate + H+, proton + Starch, X+2 glucose units | chloroplast | 2.4.1.21 | LOC100136828 or LOC541656 or LOC542481 | -
ADP-glucose glucose-1-phosphohydrolase | H2O, water + ADP-Glucose → Adenosine 5-monophosphate + 2 H+, proton + Glucose 1-phosphate | chloroplast | 3.6.1.21 | LOC100277024 | -
sucrose-6F-phosphate phosphohydrolase | H2O, water + Sucrose 6'-phosphate → Orthophosphate + 2 H+, proton + Sucrose | chloroplast | 3.1.3.24 | Potri.006G199800 or Potri.008G013300 or Potri.016G066100 | -
sucrose glucohydrolase | H2O, water + Sucrose → Glucose + D-Fructose | chloroplast | 3.2.1.10, 3.2.1.20, 3.2.1.26, 3.2.1.48 | LOC100274465 or LOC100383467 or LOC103650144 | -
trehalose-6-phosphate phosphohydrolase | H2O, water + alpha,alpha'-Trehalose 6-phosphate → Orthophosphate + 2 H+, proton + alpha,alpha-Trehalose | chloroplast | 3.1.3.12 | LOC677667 | -
sucrose 6-phosphate fructohydrolase | H2O, water + Sucrose 6-phosphate → D-Glucose 6-phosphate + D-Fructose | chloroplast | 3.2.1.26 | LOC100274465 or LOC100383467 or LOC103650144 | -

Genes: LOC100125638, LOC100281592, lcl_NC_050097.1_prot_NP_001168977.1_4463, lcl_NC_050102.1_prot_NP_001355255.1_2425, lcl_NC_050102.1_prot_XP_008651420.1_2426, lcl_NC_050098.1_prot_XP_008675355.1_5382, lcl_NC_050096.1_prot_NP_001105405.1_7186, lcl_NC_050100.1_prot_NP_001105703.1_913, lcl_NC_050101.1_prot_XP_020395615.1_1768, lcl_NC_050101.1_prot_XP_035816183.1_1742, At1g05610, At1g27680, At2g21590, At4g39210, lcl_NC_050096.1_prot_NP_001106017.1_7358, lcl_NC_050096.1_prot_XP_008664734.1_5608, lcl_NC_050096.1_prot_XP_008664735.1_5609, lcl_NC_050097.1_prot_NP_001105178.1_4056, lcl_NC_050099.1_prot_NP_001105038.1_1645, lcl_NC_050099.1_prot_XP_008677773.1_1646, LOC100136828, LOC541656, LOC542481, At1g69830, At2g32290, At3g23920, At4g00490, At4g15210, At4g17090, At5g18670, LOC100381522, LOC100277024, LOC100193286, LOC677667, LOC100274465, LOC100383467, LOC103650144, Potri.006G199800, Potri.008G013300, Potri.016G066100, Potri.018G124700, Potri.018G025100, Potri.006G064300, Potri.017G057800, Potri.013G095500, Potri.001G317600

Subsystem: Starch and sucrose metabolism